One subsystem of DBVPG1373 (cdanielmachado/yeast_36_strains), a genome-scale metabolic model of Saccharomyces cerevisiae S288C: 19 reactions and 14 genes.
The model file names no subsystems; reactions are grouped by the subsystem or pathway that their identifiers have in BiGG, VMH, KEGG or MetaCyc, so a group may be only a fragment of its pathway.

- L 2 Aminoadipate + ATP + H+ + Nicotinamide adenine dinucleotide phosphate - reduced → L 2 Aminoadipate 6 semialdehyde + AMP + Nicotinamide adenine dinucleotide phosphate + Diphosphate in the cytosol. L aminoadipate semialdehyde dehydrogenase  NADPH (EC 1.2.1.95, 1.2.1.), encoded by LYS2 and LYS5.
- L 2 Aminoadipate 6 semialdehyde + L-Glutamate + H+ + Nicotinamide adenine dinucleotide phosphate - reduced ⇌ H2O + Nicotinamide adenine dinucleotide phosphate + L Saccharopine in the cytosol. Saccharopine dehydrogenase  NADP  L glutamate forming (EC 1.5.1.10, 1.5.1.9), encoded by LYS9.
- H2O + Nicotinamide adenine dinucleotide + L Saccharopine ⇌ 2-Oxoglutarate + H+ + L-Lysine + Nicotinamide adenine dinucleotide - reduced in the cytosol. Saccharopine dehydrogenase  NAD  L lysine forming (EC 1.5.1.7), encoded by LYS1.
- L 2 Aminoadipate + ATP + H+ + Nicotinamide adenine dinucleotide - reduced → L 2 Aminoadipate 6 semialdehyde + AMP + Nicotinamide adenine dinucleotide + Diphosphate in the cytosol. L aminoadipate semialdehyde dehydrogenase  NADH (EC 1.2.1.31), encoded by LYS2 and LYS5.
- L-Aspartate + ATP → 4-Phospho-L-aspartate + ADP in the cytosol. Aspartate kinase (EC 2.7.2.4), encoded by HOM3.
- 4-Phospho-L-aspartate + H+ + Nicotinamide adenine dinucleotide phosphate - reduced → L-Aspartate 4-semialdehyde + Nicotinamide adenine dinucleotide phosphate + Phosphate in the cytosol. Aspartate-semialdehyde dehydrogenase (EC 1.2.1.11), encoded by HOM2.
- L-Aspartate 4-semialdehyde + H+ + Nicotinamide adenine dinucleotide phosphate - reduced → L-Homoserine + Nicotinamide adenine dinucleotide phosphate in the cytosol. Homoserine dehydrogenase (NADPH) (EC 1.1.1.3), encoded by HOM6.
- ATP + L-Homoserine → ADP + H+ + O-Phospho-L-homoserine in the cytosol. Homoserine kinase (EC 2.7.1.39), encoded by THR1.
- H2O + O-Phospho-L-homoserine → Phosphate + L-Threonine in the cytosol. Threonine synthase (EC 4.2.3.1), encoded by THR4.
- L-Threonine → Acetaldehyde + Glycine in the cytosol. Threonine aldolase (EC 4.1.2.48, 4.1.2.5), encoded by GLY1.
- L-Allo-threonine + Nicotinamide adenine dinucleotide phosphate ⇌ L-2-Amino-3-oxobutanoate + H+ + Nicotinamide adenine dinucleotide phosphate - reduced in the cytosol. L-allo-threonine dehydrogenase (EC 1.1.1.381), encoded by ORA1.
- L-2-Amino-3-oxobutanoate + H+ → Aminoacetone + CO2 in the cytosol. L-2-amino-3-oxobutanoate decarboxylation (spontaneous) (EC 1.1.1.381), no gene assigned.
- 2 Hydroxybutane 1 2 4 tricarboxylate ⇌ But 1 ene 1 2 4 tricarboxylate + H2O in the mitochondria. 2 methylcitrate dehydratase  mitochondrial, no gene assigned.
- But 1 ene 1 2 4 tricarboxylate + H2O ⇌ Homoisocitrate in the mitochondria. Homoacontinate hydratase  mitochondrial (EC 4.2.1.114, 4.2.1.36), encoded by LYS4.
- Homoisocitrate + Nicotinamide adenine dinucleotide ⇌ H+ + Nicotinamide adenine dinucleotide - reduced + Oxaloglutarate in the mitochondria. Homoisocitrate dehydrogenase (EC 1.1.1.155, 1.1.1.286, 1.1.1.87), encoded by LYS12.
- H+ + Oxaloglutarate ⇌ 2 Oxoadipate + CO2 in the mitochondria. Non enzymatic reaction (EC 1.1.1.286, 1.1.1.87), no gene assigned.
- L-Allo-threonine → Acetaldehyde + Glycine in the cytosol. L-allo-Threonine Aldolase, encoded by GLY1.
- L-Threonine → 2-Oxobutanoate + Ammonium in the mitochondria. L threonine deaminase  mitochondrial (EC 4.3.1.19), encoded by ILV1.
- 2-Oxobutanoate + Coenzyme A + Nicotinamide adenine dinucleotide → CO2 + Nicotinamide adenine dinucleotide - reduced + Propanoyl-CoA in the mitochondria. 2 Oxobutanoate dehydrogenase, no gene assigned.

Subsystem: Threonine and Lysine Metabolism